avenanthramide biosynthesis in Enterobacter hormaechei
Subsystem of Enterobacter-Hormaechei (paromita98/RECONSTRUCTION-OF-GENOME-SCALE-METABOLIC-MODEL), a genome-scale metabolic model of Enterobacter hormaechei. It holds 4 reactions and 1 gene.

1. L-phenylalanine ammonia-lyase (trans-cinnamate-forming), EC 4.3.1.23, 4.3.1.25
   L-Phenylalanine => NH3 + (E)-Cinnamate  (cytosol)

2. Ferulate:CoA ligase (AMP-forming), EC 6.2.1.34
   ATP + CoA + Ferulate => PPi + H+ + AMP + Feruloyl-CoA  (cytosol)

3. trans-5-O-(4-coumaroyl)-D-quinate,NADPH:oxygen oxidoreductase (3'-hydorxylating), EC 1.14.14.96, 1.14.13.36
   H+ + O2 + NADPH + p-Coumaroyl quinic acid => H2O + NADP + Chlorogenate  (cytosol)
   Genes: NZ_CP035385_1_583788_582229

4. trans-5-O-(4-coumaroyl)-D-shikimate,NADPH:oxygen oxidoreductase (3'-hydorxylating), EC 1.14.14.96, 1.14.13.36
   H+ + O2 + NADPH + 4-Coumaroylshikimate => H2O + NADP + 5-O-Caffeoylshikimic acid  (cytosol)
   Genes: NZ_CP035385_1_583788_582229